One subsystem of Generated by homology with MetaCyc database (JunGeng/Microbiota-D3), a genome-scale metabolic model of Coprobacillus cateniformis: 4 reactions and 5 genes.

- beta-D-fructose 1,6-bisphosphate <=> glycerone phosphate + D-glyceraldehyde 3-phosphate in the system. fructose-bisphosphate aldolase;fructose-1,6-bisphosphate aldolase;D-fructose-1,6-bisphosphate D-glyceraldehyde-3-phosphate-lyase (glycerone-phosphate-forming);fructose bisphosphate aldolase;D-fructose 1,6-bisphosphate aldolase (EC 4.1.2.13), encoded by fba [WP_008787458.1]. Rhea 14732; KEGG R01068.
- D-glyceraldehyde 3-phosphate + NAD+ + phosphate <=> 3-phospho-D-glyceroyl-phosphate + NADH + H+ in the system. glyceraldehyde-3-phosphate dehydrogenase;NAD-dependent glyceraldehyde-3-phosphate dehydrogenase;NAD+-dependent glyceraldehyde-3-phosphate dehydrogenase;glyceraldehyde 3-phosphate dehydrogenase (EC 1.2.1.12), encoded by gap [WP_008787691.1]. Rhea 10303; KEGG R01061.
- ATP + 3-phospho-D-glycerate <=> ADP + 3-phospho-D-glyceroyl-phosphate in the system. phosphoglycerate kinase;3-phosphoglycerate kinase (EC 2.7.2.3), encoded by HMPREF0273_RS0113130 [WP_008790066.1]. Rhea 14804; KEGG R01512.
- D-glucose-6-phosphate <=> beta-D-fructofuranose 6-phosphate in the system. phosphohexose isomerase;phosphoglucose isomerase;glucose-6-phosphate isomerase;Glucose-6-phosphate isomerase;glucose 6-phosphate isomerase (EC 5.3.1.9), encoded by HMPREF0273_RS0113305 [WP_008790032.1] or WP_054325396.1. Rhea 11819; KEGG R00771.

Genes: gap, fba, HMPREF0273_RS0113130, HMPREF0273_RS0113305, WP_054325396.1

Subsystem: sucrose biosynthesis I (from photosynthesis)